unknown_taxon_SEED_model (freiburgermsu/CommScores): Nicotinate and nicotinamide metabolism
Organism: an organism or community that the file does not name
18 reactions and 32 genes.
The model file names no subsystems; reactions are grouped by the subsystem or pathway that their identifiers have in BiGG, VMH, KEGG or MetaCyc, so a group may be only a fragment of its pathway.

1. NAD+ phosphohydrolase, EC 3.6.1.22, 3.6.1.9
   H2O + NAD → AMP + 2 H+ + Nicotinamide ribonucleotide  (cytosol)
   Genes: PAg1_S5_assembly.RAST.CDS.4532 or PAg1_S5_assembly.RAST.CDS.4532_mRNA

2. Nicotinamide ribonucleotide phosphohydrolase, EC 3.1.3.5
   H2O + Nicotinamide ribonucleotide → Phosphate + N-Ribosylnicotinamide  (cytosol)
   Genes: PAg1_S5_assembly.RAST.CDS.189 or PAg1_S5_assembly.RAST.CDS.4431

3. N-Ribosylnicotinamide:orthophosphate ribosyltransferase, EC 2.4.2.1
   Phosphate + N-Ribosylnicotinamide ⇌ H+ + Nicotinamide + Ribose 1-phosphate  (cytosol)
   Genes: PAg1_S5_assembly.RAST.CDS.2980 or PAg1_S5_assembly.RAST.CDS.2980_mRNA

4. Nicotinamide amidohydrolase, EC 3.5.1.19, 3.5.1.4
   H2O + Nicotinamide → NH3 + Niacin  (cytosol)
   Genes: PAg1_S5_assembly.RAST.CDS.1398 or PAg1_S5_assembly.RAST.CDS.1398_mRNA

5. nicotinic acid mononucleotide pyrophosphorylase, EC 2.4.2.11, 6.3.4.21
   H2O + ATP + PRPP + Niacin → ADP + Phosphate + PPi + H+ + Nicotinate ribonucleotide  (cytosol)
   Genes: PAg1_S5_assembly.RAST.CDS.610 or PAg1_S5_assembly.RAST.CDS.610_mRNA

6. Nicotinate D-ribonucleotide phosphohydrolase, EC 3.1.3.5
   H2O + Nicotinate ribonucleotide → Phosphate + Nicotinate D-ribonucleoside  (cytosol)
   Genes: PAg1_S5_assembly.RAST.CDS.189 or PAg1_S5_assembly.RAST.CDS.4431 or (PAg1_S5_assembly.RAST.CDS.3612 or PAg1_S5_assembly.RAST.CDS.3612_mRNA or PAg1_S5_assembly.RAST.CDS.4431)

7. Nicotinate D-ribonucleoside:orthophosphate ribosyltransferase, EC 2.4.2.1
   Phosphate + Nicotinate D-ribonucleoside ⇌ H+ + Niacin + Ribose 1-phosphate  (cytosol)
   Genes: PAg1_S5_assembly.RAST.CDS.2980 or PAg1_S5_assembly.RAST.CDS.2980_mRNA

8. Nicotinate D ribonucleotide diphosphate phosphoribosyltransferase, EC 2.4.2.11
   PPi + Nicotinate ribonucleotide ⇌ PRPP + Niacin  (cytosol)
   Genes: PAg1_S5_assembly.RAST.CDS.610 or PAg1_S5_assembly.RAST.CDS.610_mRNA

9. Nicotinate nucleotide pyrophosphate phosphoribosyltransferase carboxylating, EC 2.4.2.19
   H+ + PRPP + Quinolinate → CO2 + PPi + Nicotinate ribonucleotide  (cytosol)
   Genes: PAg1_S5_assembly.RAST.CDS.1568 or PAg1_S5_assembly.RAST.CDS.1568_mRNA

10. Nicotinamide-D-ribonucleotide amidohydrolase, EC 3.5.1.42
   H2O + Nicotinamide ribonucleotide ⇌ NH3 + Nicotinate ribonucleotide  (cytosol)
   Genes: PAg1_S5_assembly.RAST.CDS.4447 or PAg1_S5_assembly.RAST.CDS.4447_mRNA

11. ATP:nicotinamide-nucleotide adenylyltransferase, EC 2.7.7.1, 2.7.7.18
   ATP + Nicotinate ribonucleotide ⇌ PPi + Deamido-NAD  (cytosol)
   Genes: PAg1_S5_assembly.RAST.CDS.356 or PAg1_S5_assembly.RAST.CDS.356_mRNA

12. deamido NAD plus ammonia ligase AMP forming, EC 6.3.1.5, 6.3.5.1
   ATP + NH3 + Deamido-NAD → NAD + PPi + AMP + 2 H+  (cytosol)
   Genes: PAg1_S5_assembly.RAST.CDS.958 or PAg1_S5_assembly.RAST.CDS.958_mRNA

13. ATP:N-ribosylnicotinamide 5'-phosphotransferase, EC 2.7.1.22
   ATP + N-Ribosylnicotinamide → ADP + H+ + Nicotinamide ribonucleotide  (cytosol)
   Genes: PAg1_S5_assembly.RAST.CDS.1672

14. ATP:nicotinamide-nucleotide adenylyltransferase, EC 2.7.7.1, 2.7.7.18
   ATP + Nicotinamide ribonucleotide → NAD + PPi  (cytosol)
   Genes: (PAg1_S5_assembly.RAST.CDS.356 or PAg1_S5_assembly.RAST.CDS.356_mRNA) or PAg1_S5_assembly.RAST.CDS.1672

15. NADPH:NAD+ oxidoreductase (B-specific), EC 1.6.1.1, 1.6.1.2, 1.6.1.3
   NAD + NADPH → NADH + NADP  (cytosol)
   Genes: (PAg1_S5_assembly.RAST.CDS.4274 or PAg1_S5_assembly.RAST.CDS.4274_mRNA) or (PAg1_S5_assembly.RAST.CDS.1274 and PAg1_S5_assembly.RAST.CDS.1274 and (PAg1_S5_assembly.RAST.CDS.1273 or PAg1_S5_assembly.RAST.CDS.1273_mRNA))

16. ATP:NAD+ 2'-phosphotransferase, EC 2.7.1.23
   ATP + NAD ⇌ NADP + ADP + H+  (cytosol)
   Genes: PAg1_S5_assembly.RAST.CDS.3543 or PAg1_S5_assembly.RAST.CDS.3543_mRNA

17. L aspartate oxygen oxidoreductase, EC 1.4.3.16
   O2 + L-Aspartate → H2O2 + H+ + Iminoaspartate  (cytosol)
   Genes: PAg1_S5_assembly.RAST.CDS.3549 or PAg1_S5_assembly.RAST.CDS.3549_mRNA

18. glycerone phosphate iminosuccinate alkyltransferase cyclizing, EC 2.5.1.72
   Glycerone-phosphate + Iminoaspartate → 2 H2O + Phosphate + Quinolinate  (cytosol)
   Genes: PAg1_S5_assembly.RAST.CDS.422 or PAg1_S5_assembly.RAST.CDS.422_mRNA

Genes: PAg1_S5_assembly.RAST.CDS.422, PAg1_S5_assembly.RAST.CDS.422_mRNA, PAg1_S5_assembly.RAST.CDS.189, PAg1_S5_assembly.RAST.CDS.4431, PAg1_S5_assembly.RAST.CDS.3612, PAg1_S5_assembly.RAST.CDS.3612_mRNA, PAg1_S5_assembly.RAST.CDS.4447, PAg1_S5_assembly.RAST.CDS.4447_mRNA, PAg1_S5_assembly.RAST.CDS.1568, PAg1_S5_assembly.RAST.CDS.1568_mRNA, PAg1_S5_assembly.RAST.CDS.1398, PAg1_S5_assembly.RAST.CDS.1398_mRNA, PAg1_S5_assembly.RAST.CDS.356, PAg1_S5_assembly.RAST.CDS.356_mRNA, PAg1_S5_assembly.RAST.CDS.2980, PAg1_S5_assembly.RAST.CDS.2980_mRNA, PAg1_S5_assembly.RAST.CDS.1672, PAg1_S5_assembly.RAST.CDS.610, PAg1_S5_assembly.RAST.CDS.610_mRNA, PAg1_S5_assembly.RAST.CDS.4532, PAg1_S5_assembly.RAST.CDS.4532_mRNA, PAg1_S5_assembly.RAST.CDS.4274, PAg1_S5_assembly.RAST.CDS.4274_mRNA, PAg1_S5_assembly.RAST.CDS.1274, PAg1_S5_assembly.RAST.CDS.1273, PAg1_S5_assembly.RAST.CDS.1273_mRNA, PAg1_S5_assembly.RAST.CDS.3543, PAg1_S5_assembly.RAST.CDS.3543_mRNA, PAg1_S5_assembly.RAST.CDS.3549, PAg1_S5_assembly.RAST.CDS.3549_mRNA, PAg1_S5_assembly.RAST.CDS.958, PAg1_S5_assembly.RAST.CDS.958_mRNA